pyridine nucleotide cycling (plants) in an organism or community that the file does not name
Subsystem of output_pathwaytools_HS (PaulineGHG/aucomana), a genome-scale metabolic model of an organism or community that the file does not name. It holds 5 reactions and 8 genes.

reaction | equation | compartment | EC | gene rule | PMID
NADH pyrophosphatase | NAD+ + H2O → AMP + β-nicotinamide D-ribonucleotide + 2 H+ | cytosol | - | EcHS_A4230 | -
UDP-sugar hydrolase/5'-nucleotidase | β-nicotinamide D-ribonucleotide + H2O → 1-(β-D ribofuranosyl)nicotinamide + phosphate | cytosol | - | (EcHS_A2882) or (EcHS_A0557) or (EcHS_A4608) or (EcHS_A2440) | -
pyrazinamidase/nicotinamidase | nicotinamide + H2O → ammonium + nicotinate | cytosol | - | EcHS_A1852 | -
nicotinate phosphoribosyltransferase | nicotinate + ATP + 5-phospho-α-D-ribose 1-diphosphate + H2O → β-nicotinate D-ribonucleotide + diphosphate + ADP + phosphate | cytosol | - | EcHS_A1039 | -
nicotinate (nicotinamide) nucleotide adenylyltransferase | ATP + H+ + β-nicotinate D-ribonucleotide → nicotinate adenine dinucleotide + diphosphate | cytosol | - | EcHS_A0691 | -